Cell cycle - Caulobacter - Sphingomonas sp. AAP5
KEGG pathway saap04112
Organism: Sphingomonas sp. AAP5 (Prokaryotes > Bacteria > Alphaproteobacteria > Sphingomonas)
Derived from the reference map by orthology, which does not show that the pathway is active here.
Class: Cellular Processes > Cell growth and death

Cell cycle progression of Caulobacter crescentus is implemented by an elaborate transcriptional regulatory network. During the life cycle, Caulobacter divides asymmetrically producing two distinct cell types with specialized development programs. The sessile stalked cell immediately initiates a new round of division cycle, whereas the motile swarmer cell remains in the G1 phase for a defined interval before differentiating into the stalked cell and entering into the S phase. The division process is centered around three master regulator proteins, DnaA, GcrA, and CtrA. DnaA and GcrA together drive the synthesis of proteins needed to complete DNA replication. CtrA controls the transcription of a diverse group of genes, which are required for essential morphological, metabolic, and cell cycle events.

[Interactions and regulation (reference wiring, genes placed by orthology)]
  dnaA induces expression of E2E30_11180 [dnaB].
  E2E30_07255 [lon] inhibits E2E30_17510 [ccrM].
  The complex of E2E30_07285 [clpP] + clpX inhibits E2E30_10305 [ctrA].
  The complex of E2E30_07285 [clpP] + clpX inhibits E2E30_12275 [cpdR].
  E2E30_10305 [ctrA] induces expression of E2E30_17905 [divK], E2E30_11715 [ftsQ], ftsZ, ftsA, E2E30_11740 [ftsW], murG, E2E30_17510 [ccrM] and E2E30_09100 [flp]/E2E30_09105 [flp].
  E2E30_17905 [divK] inhibits E2E30_07070 [cckA].
  E2E30_07070 [cckA] activates E2E30_03845 [chpT] by phosphorylation.
  E2E30_03845 [chpT] activates E2E30_10305 [ctrA] by phosphorylation.
  E2E30_03845 [chpT] inhibits E2E30_12275 [cpdR] by phosphorylation.

[Genes]
  E2E30_07255: endopeptidase La [K01338; EC 3.4.21.53]
  E2E30_07285: ATP-dependent Clp protease proteolytic subunit [K01358; EC 3.4.21.92]
  dnaA (E2E30_00005): (GenBank) chromosomal replication initiator protein DnaA [K02313]
  E2E30_11180: replicative DNA helicase [K02314; EC 5.6.2.3]
  murG (E2E30_11735): (GenBank) undecaprenyldiphospho-muramoylpentapeptide beta-N-acetylglucosaminyltransferase [K02563; EC 2.4.1.227]
  E2E30_09100: Flp family type IVb pilin [K02651]
  E2E30_09105: Flp family type IVb pilin [K02651]
  ftsZ (E2E30_11705): (GenBank) cell division protein FtsZ [K03531]
  clpX (E2E30_07280): (GenBank) ATP-dependent Clp protease ATP-binding subunit ClpX [K03544]
  E2E30_11740: cell division protein FtsW [K03588; EC 2.4.99.28]
  E2E30_11715: FtsQ-type POTRA domain-containing protein [K03589]
  ftsA (E2E30_11710): (GenBank) cell division protein FtsA [K03590]
  E2E30_17905: response regulator [K11443]
  E2E30_06960: RIP metalloprotease [K11749; EC 3.4.24.-]
  E2E30_17510: site-specific DNA-methyltransferase [K13581; EC 2.1.1.72]
  E2E30_10305: response regulator transcription factor [K13584]
  E2E30_07070: response regulator [K13587; EC 2.7.13.3]
  E2E30_03845: histidine phosphotransferase [K13588]
  E2E30_12275: response regulator [K13589]
